Butanoate metabolism in Streptococcus pyogenes SSI 1
Subsystem of AGORA2 Streptococcus pyogenes SSI 1, a genome-scale metabolic model of Streptococcus pyogenes SSI 1, version 2.01. It holds 4 reactions and 9 genes.

reaction | equation | compartment | EC | gene rule | PMID
BCOAACT: butyrate---acetoacetate CoA-transferase | Acetoacetate + Butanoyl-CoA <=> Acetoacetyl-CoA + Butyrate | cytosol | 2.8.3.9 | SPS_RS00740 or (SPS_RS02615 or SPS_RS00745) | -
BTDD_RR: R R butanediol dehydrogenase | R R 2 3 Butanediol + NAD+ <=> (R)-Acetoin + H+ + NADH | cytosol | 1.1.1.4 | SPS_RS07235 | -
ACTNDH: acetoin dehydrogenase complex | (R)-Acetoin + CoA + NAD+ <=> Acetaldehyde + Acetyl-CoA + H+ + NADH | cytosol | 2.3.1.190 | SPS_RS06210 and SPS_RS06205 and SPS_RS06200 and SPS_RS06190 | -
SSALxr: succinate-semialdehyde dehydrogenase (NAD), reversible | H2O + NAD+ + Succinic semialdehyde <=> 2 H+ + NADH + Succinate | cytosol | 1.2.1.16, 1.2.1.24 | SPS_RS04980 | -